Model Exported from COBRA Toolbox (pwendering/COMMIT): Reactions with no subsystem (part 6 of 9)
Organism: an organism or community that the file does not name
1986 reactions and 1005 genes.

1058. MNXR105225_c
   Xanthine + H2O + NAD+ => H+ + NADH + Urate  (cytosol)
   Genes: Soil745|Soil745.peg.4358 or (Soil745|Soil745.peg.4360 and Soil745|Soil745.peg.4361) or (Soil745|Soil745.peg.4359 and Soil745|Soil745.peg.4360 and Soil745|Soil745.peg.4361)

1059. MNXR105159_c
   2 H2O + O2 + Urate => CO2 + Hydrogen peroxide + Allantoin  (cytosol)
   Genes: Soil745|Soil745.peg.486 or Soil745|Soil745.peg.5032 or Soil745|Soil745.peg.5033

1060. MNXR95769_c
   H2O + Allantoin => H+ + Allantoate  (cytosol)
   Genes: Soil745|Soil745.peg.1937 or Soil745|Soil745.peg.260 or Soil745|Soil745.peg.269

1061. MNXR95768_c
   2 H+ + 2 H2O + Allantoate => CO2 + 2 Ammonium + (-)-Ureidoglycolate  (cytosol)
   Genes: Soil745|Soil745.peg.267 or Soil745|Soil745.peg.5088

1062. MNXR105152_c
   (-)-Ureidoglycolate + NAD+ => H+ + NADH + N-carbamoyl-2-oxoglycine  (cytosol)
   Genes: Soil745|Soil745.peg.1553

1063. MNXR106681_c
   (-)-Ureidoglycolate => Urea + Glyoxylate  (cytosol)
   Genes: Soil745|Soil745.peg.1543 or Soil745|Soil745.peg.483

1064. MNXR107497_c
   2 H+ + H2O + Allantoate => CO2 + 2 Ammonium + (S)-ureidoglycine  (cytosol)
   Genes: Soil745|Soil745.peg.267

1065. MNXR109676_c
   H2O + (S)-ureidoglycine => 2 Ammonium + (-)-Ureidoglycolate  (cytosol)
   Genes: Soil745|Soil745.peg.270

1066. MNXR105144_c
   H2O + O2 + Urate => 5 Hydroxyisourate + Hydrogen peroxide  (cytosol)
   Genes: Soil745|Soil745.peg.5032

1067. MNXR134600_c
   5 Hydroxyisourate + H2O => H+ + CO2 + Allantoin  (cytosol)

1068. MNXR112934_c
   H+ + NADH + O2 + Urate => 5 Hydroxyisourate + H2O + NAD+  (cytosol)
   Genes: Soil745|Soil745.peg.486

1069. MNXR138922_c
   Xanthine + 5-Phospho-alpha-D-ribose 1-diphosphate => Diphosphate + Xanthosine 5'-phosphate  (cytosol)
   Genes: Soil745|Soil745.peg.2004

1070. MNXR138658_c
   H2O + Xanthosine 5'-phosphate => Xanthosine + Phosphate  (cytosol)
   Genes: Soil745|Soil745.peg.2170 or Soil745|Soil745.peg.2258

1071. MNXR105245_c
   H2O + Xanthosine => Xanthine + D-Ribose  (cytosol)
   Genes: Soil745|Soil745.peg.2675

1072. MNXR105243_c
   Xanthine + 5-Phospho-alpha-D-ribose 1-diphosphate => Diphosphate + XMP  (cytosol)
   Genes: Soil745|Soil745.peg.2004

1073. MNXR102029_c
   H2O + XMP => Xanthosine + Phosphate  (cytosol)
   Genes: Soil745|Soil745.peg.4225 or Soil745|Soil745.peg.3863 or Soil745|Soil745.peg.3844

1074. MNXR103349_c
   Xanthosine + Phosphate => Xanthine + Alpha-D-Ribose 1-phosphate  (cytosol)
   Genes: Soil745|Soil745.peg.1328

1075. MNXR105228_c
   Xanthine + H2O + O2 => Hydrogen peroxide + Urate  (cytosol)
   Genes: Soil745|Soil745.peg.4361

1076. MNXR105229_c
   H2O + Hypoxanthine + O2 <=> Xanthine + Hydrogen peroxide  (cytosol)
   Genes: Soil745|Soil745.peg.4361

1077. MNXR103376_c
   Alpha-D-Ribose 1-phosphate + Cytosine => Cytidine + Phosphate  (cytosol)
   Genes: Soil745|Soil745.peg.3345

1078. MNXR97039_c
   H+ + H2O + Cytidine => Ammonium + Uridine  (cytosol)
   Genes: Soil745|Soil745.peg.3509

1079. MNXR105161_c
   H2O + Uridine => Uracil + D-Ribose  (cytosol)
   Genes: Soil745|Soil745.peg.2675 or Soil745|Soil745.peg.4249

1080. MNXR103383_c
   H+ + NADH + Uracil + O2 => Ureidoacrylate peracid + NAD+  (cytosol)
   Genes: Soil745|Soil745.peg.3198 or Soil745|Soil745.peg.3213

1081. MNXR105143_c
   H2O + Ureidoacrylate peracid => H+ + Peroxyaminoacrylate + Carbamate  (cytosol)
   Genes: Soil745|Soil745.peg.1408

1082. MNXR103056_c
   NADH + Peroxyaminoacrylate => 3-Aminoacrylate + H2O + NAD+  (cytosol)
   Genes: Soil745|Soil745.peg.4252

1083. MNXR94854_c
   H+ + 3-Aminoacrylate + H2O => Ammonium + Malonate semialdehyde  (cytosol)
   Genes: Soil745|Soil745.peg.1871 or Soil745|Soil745.peg.1993

1084. MNXR96481_c
   2 H+ + Carbamate => CO2 + Ammonium  (cytosol)
   Genes: none (spontaneous)

1085. MNXR106966_c
   ATP + Carbamate <=> Carbamoyl phosphate + ADP  (cytosol)
   Genes: Soil745|Soil745.peg.2874 or Soil745|Soil745.peg.2872 or Soil745|Soil745.peg.479 or Soil745|Soil745.peg.2873 or Soil745|Soil745.peg.478

1086. MNXR96080_c
   Carbamoyl phosphate + L-Aspartate => H+ + N-Carbamoyl-L-aspartate + Phosphate  (cytosol)
   Genes: Soil745|Soil745.peg.2875

1087. MNXR97428_c
   H2O + (S)-Dihydroorotate <=> H+ + N-Carbamoyl-L-aspartate  (cytosol)
   Genes: Soil745|Soil745.peg.2874 or Soil745|Soil745.peg.340

1088. MNXR141874_c
   Carbamoyl phosphate + Ornithine => H+ + Phosphate + Citrulline  (cytosol)
   Genes: Soil745|Soil745.peg.480

1089. MNXR141830_c
   O2 + NADPH + 2 N omega Hydroxyarginine <=> 5 H+ + 2 NO + NADP+ + 2 Citrulline  (cytosol)
   Genes: Soil745|Soil745.peg.1465

1090. MNXR141914_c
   ATP + L-Aspartate + Citrulline <=> 2 H+ + Diphosphate + AMP + L Argininosuccinate  (cytosol)
   Genes: Soil745|Soil745.peg.770

1091. MNXR114257_c
   Carboxyphosphate + 2 Ammonium <=> Carbamate + Phosphate  (cytosol)
   Genes: Soil745|Soil745.peg.2874 or Soil745|Soil745.peg.2872 or Soil745|Soil745.peg.479 or Soil745|Soil745.peg.2873 or Soil745|Soil745.peg.478

1092. MNXR105142_c
   Uracil + 5-Phospho-alpha-D-ribose 1-diphosphate => Diphosphate + UMP  (cytosol)
   Genes: Soil745|Soil745.peg.2480 or Soil745|Soil745.peg.2877

1093. MNXR95251_c
   Undecaprenyl phosphate + UDP-N-acetyl-D-glucosamine <=> Undecaprenyl diphospho N acetyl glucosamine + UMP  (cytosol)
   Genes: Soil745|Soil745.peg.2406

1094. MNXR109685_c
   Undecaprenyl diphospho N acetyl glucosamine + UDP N acetyl D mannosamine <=> UDP + N Acetyl beta D mannosaminyl 1 4 N acetyl D glucosaminyldiphosphoundecaprenol  (cytosol)
   Genes: Soil745|Soil745.peg.551 or Soil745|Soil745.peg.2408

1095. MNXR141004_c
   Undecaprenyl diphospho N acetyl glucosamine + UDP-N-acetyl-alpha-D-mannosamine => H+ + 2 UDP + 2 N Acetyl beta D mannosaminyl 1 4 N acetyl D glucosaminyldiphosphoundecaprenol  (cytosol)
   Genes: Soil745|Soil745.peg.551 or Soil745|Soil745.peg.2408

1096. MNXR97206_c
   Uridine + DCTP <=> H+ + DCDP + UMP  (cytosol)
   Genes: Soil745|Soil745.peg.3569

1097. MNXR97200_c
   Cytidine + DCTP <=> H+ + CMP + DCDP  (cytosol)
   Genes: Soil745|Soil745.peg.3569

1098. MNXR101939_c
   ATP + DCDP => DCTP + ADP  (cytosol)
   Genes: Soil745|Soil745.peg.4557 or Soil745|Soil745.peg.4870

1099. MNXR101886_c
   DCTP + NAD+ => H+ + DCDP + NADP+  (cytosol)
   Genes: Soil745|Soil745.peg.3588

1100. MNXR97203_c
   H2O + DCTP => H+ + Diphosphate + DCMP  (cytosol)
   Genes: Soil745|Soil745.peg.2355 or Soil745|Soil745.peg.4928

1101. MNXR102033_c
   H2O + DCMP => Deoxycytidine + Phosphate  (cytosol)
   Genes: Soil745|Soil745.peg.2170

1102. MNXR95433_c
   ATP + Deoxycytidine => H+ + DCMP + ADP  (cytosol)
   Genes: Soil745|Soil745.peg.5227

1103. MNXR97185_c
   H+ + H2O + DCMP => Ammonium + DUMP  (cytosol)
   Genes: Soil745|Soil745.peg.3540

1104. MNXR141921_c
   DUMP + 5 10 Methylenetetrahydrofolate => DTMP + 7,8-Dihydrofolate  (cytosol)
   Genes: Soil745|Soil745.peg.1294

1105. MNXR105160_c
   DUMP + ATP => DUDP + ADP  (cytosol)
   Genes: Soil745|Soil745.peg.4894

1106. MNXR97053_c
   DCMP + ATP => DCDP + ADP  (cytosol)
   Genes: Soil745|Soil745.peg.4537

1107. MNXR97207_c
   H+ + H2O + Deoxycytidine => Ammonium + Deoxyuridine  (cytosol)
   Genes: Soil745|Soil745.peg.3509

1108. MNXR97818_c
   Deoxyuridine + Phosphate <=> Uracil + 2-deoxy-α-D-ribose 1-phosphate  (cytosol)
   Genes: Soil745|Soil745.peg.3345

1109. MNXR97816_c
   5,6-dihydrouracil + NAD+ <=> H+ + NADH + Uracil  (cytosol)
   Genes: Soil745|Soil745.peg.4645 or Soil745|Soil745.peg.4646

1110. MNXR103346_c
   Deoxyguanosine + Phosphate <=> Guanine + 2-deoxy-α-D-ribose 1-phosphate  (cytosol)
   Genes: Soil745|Soil745.peg.1328

1111. MNXR100464_c
   H+ + H2O + Guanine => Ammonium + Xanthine  (cytosol)
   Genes: Soil745|Soil745.peg.1597

1112. MNXR103348_c
   Phosphate + Deoxyinosine <=> Hypoxanthine + 2-deoxy-α-D-ribose 1-phosphate  (cytosol)
   Genes: Soil745|Soil745.peg.1328

1113. MNXR100752_c
   Hypoxanthine + 5-Phospho-alpha-D-ribose 1-diphosphate => Diphosphate + IMP  (cytosol)
   Genes: Soil745|Soil745.peg.4940

1114. MNXR140004_c
   IMP + L-Aspartate + GTP => 2 H+ + GDP + Phosphate + Adenylosuccinate  (cytosol)
   Genes: Soil745|Soil745.peg.2632

1115. MNXR140008_c
   Adenylosuccinate <=> AMP + Fumarate  (cytosol)
   Genes: Soil745|Soil745.peg.2960

1116. MNXR99640_c
   Menaquinol 6 + Fumarate => Menaquinone 6 + Succinate  (cytosol)

1117. MNXR106516_c
   Succinate + NAD+ <=> H+ + NADH + Fumarate  (cytosol)
   Genes: Soil745|Soil745.peg.684

1118. MNXR99636_c
   FADH2 + Fumarate => H+ + Succinate + FAD  (cytosol)
   Genes: (Soil745|Soil745.peg.684 and Soil745|Soil745.peg.683 and Soil745|Soil745.peg.685) or Soil745|Soil745.peg.3637 or Soil745|Soil745.peg.4396

1119. MNXR123892_c
   Ubiquinone + Succinate => 2 Ubiquinol + Fumarate  (cytosol)
   Genes: Soil745|Soil745.peg.684 or Soil745|Soil745.peg.683 or Soil745|Soil745.peg.685 or Soil745|Soil745.peg.4396

1120. MNXR96093_c
   L-Aspartate + Fumarate => H+ + Succinate + Iminoaspartate  (cytosol)
   Genes: Soil745|Soil745.peg.611

1121. MNXR113981_c
   coenzyme M + coenzyme B + Fumarate <=> CoB-CoM heterodisulfide + Succinate  (cytosol)
   Genes: Soil745|Soil745.peg.684 or Soil745|Soil745.peg.611

1122. MNXR107552_c
   Succinate + D-cystathionine <=> L-Cysteine + O-Succinyl-L-homoserine  (cytosol)
   Genes: Soil745|Soil745.peg.366 or Soil745|Soil745.peg.3561 or Soil745|Soil745.peg.365

1123. MNXR104381_c
   L-Cysteine + O-Succinyl-L-homoserine => H+ + L Cystathionine + Succinate  (cytosol)
   Genes: Soil745|Soil745.peg.366

1124. MNXR138196_c
   L Cystathionine + H2O => Ammonium + Pyruvate + L-Homocysteine  (cytosol)
   Genes: Soil745|Soil745.peg.365

1125. MNXR138197_c
   L-Serine + L-Homocysteine <=> H2O + L-Cystathionine  (cytosol)
   Genes: Soil745|Soil745.peg.3562

1126. MNXR97012_c
   H2O + L-Cystathionine => Ammonium + 2-Oxobutanoate + L-Cysteine  (cytosol)
   Genes: Soil745|Soil745.peg.3125 or Soil745|Soil745.peg.4721

1127. MNXR103120_c
   ATP + D-4'-Phosphopantothenate + L-Cysteine => 2 H+ + Diphosphate + AMP + N-((R)-4-Phosphopantothenoyl)-L-cysteine  (cytosol)
   Genes: Soil745|Soil745.peg.2860

1128. MNXR138714_c
   H+ + N-((R)-4-Phosphopantothenoyl)-L-cysteine => CO2 + Pantetheine 4'-phosphate  (cytosol)
   Genes: Soil745|Soil745.peg.2860

1129. MNXR138056_c
   H+ + ATP + Pantetheine 4'-phosphate => Diphosphate + Dephospho-CoA  (cytosol)
   Genes: Soil745|Soil745.peg.2919

1130. MNXR97762_c
   ATP + Dephospho-CoA => H+ + CoA + ADP  (cytosol)
   Genes: Soil745|Soil745.peg.735

1131. MNXR141973_c
   ATP + Phosphopantetheine <=> Diphosphate + Dephospho-CoA  (cytosol)
   Genes: Soil745|Soil745.peg.2919

1132. MNXR138252_c
   H2O + Dephospho-CoA <=> AMP + 4'-phosphopantetheine  (cytosol)
   Genes: Soil745|Soil745.peg.4928

1133. MNXR95892_c
   H+ + ATP + 4'-phosphopantetheine => Diphosphate + Dephospho-CoA  (cytosol)
   Genes: Soil745|Soil745.peg.2919

1134. MNXR141985_c
   H+ + N-((R)-4-Phosphopantothenoyl)-L-cysteine => CO2 + Phosphopantetheine  (cytosol)
   Genes: Soil745|Soil745.peg.2860 and Soil745|Soil745.peg.2860

1135. MNXR103098_c
   H+ + N-((R)-4-Phosphopantothenoyl)-L-cysteine => CO2 + 4'-phosphopantetheine  (cytosol)
   Genes: Soil745|Soil745.peg.2860

1136. MNXR96994_c
   H2O + L-Cysteine => H+ + Ammonium + Pyruvate + Hydrogen sulfide  (cytosol)
   Genes: Soil745|Soil745.peg.3561 or Soil745|Soil745.peg.365 or Soil745|Soil745.peg.2200 or Soil745|Soil745.peg.4255

1137. MNXR104382_c
   O-Succinyl-L-homoserine + Hydrogen sulfide => Homocysteine + Succinate  (cytosol)
   Genes: Soil745|Soil745.peg.2269

1138. MNXR106903_c
   Homocysteine + L-Serine <=> H2O + Cystathionine  (cytosol)
   Genes: Soil745|Soil745.peg.3562

1139. MNXR134246_c
   H2O + Cystathionine => Ammonium + 2-Oxobutanoate + L-Cysteine  (cytosol)
   Genes: Soil745|Soil745.peg.3561

1140. MNXR103119_c
   D-4'-Phosphopantothenate + L-Cysteine + CTP => H+ + Diphosphate + CMP + N-((R)-4-Phosphopantothenoyl)-L-cysteine  (cytosol)
   Genes: Soil745|Soil745.peg.2860

1141. MNXR117647_c
   L-Cysteine + an unsulfurated => a sulfurated + L-Alanine  (cytosol)
   Genes: Soil745|Soil745.peg.511 or Soil745|Soil745.peg.612 or Soil745|Soil745.peg.794 or Soil745|Soil745.peg.2263

1142. MNXR96994_c
   H2O + L-Cysteine => 2 Ammonium + Pyruvate + hydrogen sulfide  (cytosol)
   Genes: Soil745|Soil745.peg.3561 or Soil745|Soil745.peg.365 or Soil745|Soil745.peg.3125 or Soil745|Soil745.peg.4255 or Soil745|Soil745.peg.2200

1143. MNXR96986_c
   L-Serine + hydrogen sulfide <=> H2O + L-Cysteine  (cytosol)
   Genes: Soil745|Soil745.peg.3562 or Soil745|Soil745.peg.4945 or Soil745|Soil745.peg.396

1144. MNXR107552_c_r
   L-Cysteine + O-Succinyl-L-homoserine => Succinate + D-cystathionine  (cytosol)
   Genes: Soil745|Soil745.peg.366 or Soil745|Soil745.peg.3561 or Soil745|Soil745.peg.365

1145. MNXR104634_c
   L-selenocysteine + O-Succinyl-L-homoserine <=> Succinate + L-selenocystathionine  (cytosol)
   Genes: Soil745|Soil745.peg.366 or Soil745|Soil745.peg.3561 or Soil745|Soil745.peg.365

1146. MNXR104317_c
   seleno-L-homocysteine + L-Serine <=> H2O + L-selenocystathionine  (cytosol)
   Genes: Soil745|Soil745.peg.3562 or Soil745|Soil745.peg.4945 or Soil745|Soil745.peg.396

1147. MNXR109239_c
   L-selenocysteine + O-Phosphorylhomoserine <=> Phosphate + L-selenocystathionine  (cytosol)
   Genes: Soil745|Soil745.peg.366 or Soil745|Soil745.peg.3561 or Soil745|Soil745.peg.365

1148. R12216_c
   Glutarate + 2-Oxoglutarate + O2 <=> CO2 + Succinate + (S)-2-hydroxyglutarate  (cytosol)
   Genes: Soil745|Soil745.peg.1709

1149. MNXR123252_c
   O2 + (S)-2-hydroxyglutarate => 2-Oxoglutarate + Hydrogen peroxide  (cytosol)
   Genes: Soil745|Soil745.peg.1707

1150. MNXR103337_c
   Putrescine + 2-Oxoglutarate => 4-Aminobutanal + L-Glutamate  (cytosol)
   Genes: Soil745|Soil745.peg.4547

1151. MNXR95191_c
   H2O + 4-Aminobutanal + NAD+ => 2 H+ + NADH + 4-Aminobutanoate  (cytosol)
   Genes: Soil745|Soil745.peg.3665 or Soil745|Soil745.peg.3710

1152. MNXR94991_c
   H2O + 4-Aminobutanal + NADP+ => 2 H+ + 4-Aminobutanoate + NADPH  (cytosol)
   Genes: Soil745|Soil745.peg.3665 or Soil745|Soil745.peg.4723 or Soil745|Soil745.peg.1925 or Soil745|Soil745.peg.3074 or Soil745|Soil745.peg.3105 or Soil745|Soil745.peg.3710 or Soil745|Soil745.peg.5068 or Soil745|Soil745.peg.3077 or Soil745|Soil745.peg.1565 or Soil745|Soil745.peg.3120

1153. MNXR104329_c
   H+ + 2-Oxoglutarate + Isochorismate => CO2 + 2 Succinyl 5 enolpyruvyl 6 hydroxy 3 cyclohexene 1 carboxylate  (cytosol)
   Genes: Soil745|Soil745.peg.4013

1154. MNXR111742_c
   2 Succinyl 5 enolpyruvyl 6 hydroxy 3 cyclohexene 1 carboxylate => SHCHC + Pyruvate  (cytosol)
   Genes: Soil745|Soil745.peg.4012

1155. MNXR108605_c
   SHCHC => O-Succinylbenzoate + H2O  (cytosol)
   Genes: Soil745|Soil745.peg.216 or Soil745|Soil745.peg.5095 or Soil745|Soil745.peg.4008

1156. MNXR142014_c
   CoA + O-Succinylbenzoate + ATP => H+ + Diphosphate + AMP + Succinylbenzoyl CoA  (cytosol)
   Genes: Soil745|Soil745.peg.4009

1157. MNXR142018_c
   Succinylbenzoyl CoA => CoA + 1,4-Dihydroxy-2-naphthoate  (cytosol)
   Genes: Soil745|Soil745.peg.4011

1158. MNXR142124_c
   H+ + Succinylbenzoyl CoA => H2O + 1 4 Dihydroxy 2 naphthoyl CoA  (cytosol)
   Genes: Soil745|Soil745.peg.4011

1159. MNXR110945_c
   H2O + 1 4 Dihydroxy 2 naphthoyl CoA => H+ + CoA + 1,4-Dihydroxy-2-naphthoate  (cytosol)
   Genes: Soil745|Soil745.peg.2220

1160. MNXR115229_c
   H+ + a [2-oxoglutarate dehydrogenase E2 protein] N6-lipoyl-L-lysine + 2-Oxoglutarate => a [2-oxoglutarate dehydrogenase E2 protein] N6-S-succinyldihydrolipoyl-L-lysine + CO2  (cytosol)
   Genes: Soil745|Soil745.peg.1370

1161. MNXR123108_c
   a [2-oxoglutarate dehydrogenase E2 protein] N6-dihydrolipoyl-L-lysine + Succinyl-CoA <=> CoA + a [2-oxoglutarate dehydrogenase E2 protein] N6-S-succinyldihydrolipoyl-L-lysine  (cytosol)
   Genes: Soil745|Soil745.peg.1371

1162. MNXR100086_c
   H+ + Ammonium + 2-Oxoglutarate + NADPH => H2O + NADP+ + L-Glutamate  (cytosol)
   Genes: Soil745|Soil745.peg.2030

1163. MNXR139751_c
   2-Oxoglutarate + O2 + L-Arginine => CO2 + Succinate + Nω-hydroxy-L-arginine  (cytosol)
   Genes: Soil745|Soil745.peg.1620

1164. MNXR118173_c
   2 O2 + 2 Nω-hydroxy-L-arginine + Flavodoxin (reduced) - obsolete => 2 H+ + 2 H2O + 2 L-Citrulline + 2 Nitric oxide + Flavodoxin (oxidized) - obsolete  (cytosol)
   Genes: Soil745|Soil745.peg.1465

1165. R11712_c
   2 O2 + 2 L-Arginine + 4 Flavodoxin (reduced) - obsolete <=> 2 H2O + 4 Flavodoxin (oxidized) - obsolete + 2 N omega Hydroxyarginine  (cytosol)
   Genes: Soil745|Soil745.peg.1465

1166. MNXR115179_c
   H+ + 2-Oxoglutarate + Isochorismate => CO2 + 2-succinyl-5-enolpyruvoyl-6-hydroxy-3-cyclohexene-1-carboxylate  (cytosol)
   Genes: Soil745|Soil745.peg.4013

1167. MNXR122756_c
   2-succinyl-5-enolpyruvoyl-6-hydroxy-3-cyclohexene-1-carboxylate => SHCHC + Pyruvate  (cytosol)
   Genes: Soil745|Soil745.peg.4012

1168. MNXR115983_c
   D-threo-isocitrate + NADP+ <=> CO2 + 2-Oxoglutarate + NADPH  (cytosol)
   Genes: Soil745|Soil745.peg.744

1169. R11768_c
   H2O + 2 5 Dioxopentanoate + NAD+ <=> H+ + NADH + 2-Oxoglutarate  (cytosol)
   Genes: Soil745|Soil745.peg.1538 or Soil745|Soil745.peg.2032 or Soil745|Soil745.peg.1028

1170. MNXR132627_c
   H2O + Cystathionine => Homocysteine + Ammonium + Pyruvate  (cytosol)
   Genes: Soil745|Soil745.peg.365 or Soil745|Soil745.peg.2200 or Soil745|Soil745.peg.4255

1171. MNXR100577_c
   Homocysteine + S-Adenosyl-L-methionine => H+ + S-Adenosyl-L-homocysteine + L-Methionine  (cytosol)
   Genes: Soil745|Soil745.peg.1484

1172. MNXR113967_c
   2 S-Adenosyl-L-methionine + tRNA containing 6-isopentenyladenosine + Sulfur donor <=> 5'-Deoxyadenosine + L-Methionine + 2-Thio-N6-dimethylallyladenine in tRNA  (cytosol)
   Genes: Soil745|Soil745.peg.2748

1173. MNXR95631_c
   O Acetyl L homoserine + Hydrogen sulfide => Homocysteine + Acetate  (cytosol)
   Genes: Soil745|Soil745.peg.366 or Soil745|Soil745.peg.2269

1174. MNXR138161_c
   H2O + L-Cystathionine => Ammonium + Pyruvate + L-Homocysteine  (cytosol)
   Genes: Soil745|Soil745.peg.4255

1175. MNXR139032_c
   H2O + L-Homocysteine => 2 Ammonium + 2-Oxobutanoate + hydrogen sulfide  (cytosol)
   Genes: Soil745|Soil745.peg.3561

1176. MNXR104383_c
   Methanethiol + O-Succinyl-L-homoserine => H+ + Succinate + L-Methionine  (cytosol)
   Genes: Soil745|Soil745.peg.366

1177. MNXR104384_c
   H2O + O-Succinyl-L-homoserine => H+ + Ammonium + 2-Oxobutanoate + Succinate  (cytosol)
   Genes: Soil745|Soil745.peg.366 or Soil745|Soil745.peg.4721

1178. MNXR96090_c
   L-Aspartate + NADP+ <=> H+ + Iminoaspartate + NADPH  (cytosol)
   Genes: Soil745|Soil745.peg.1924

1179. MNXR96089_c
   L-Aspartate + NAD+ <=> H+ + NADH + Iminoaspartate  (cytosol)
   Genes: Soil745|Soil745.peg.1924

1180. MNXR97425_c
   (S)-Dihydroorotate + Fumarate => Orotate + Succinate  (cytosol)
   Genes: Soil745|Soil745.peg.2870

1181. MNXR102231_c
   Diphosphate + Orotidine 5'-phosphate <=> Orotate + 5-Phospho-alpha-D-ribose 1-diphosphate  (cytosol)
   Genes: Soil745|Soil745.peg.2868

1182. MNXR106802_c
   ATP + ribose 5 phosphate <=> H+ + AMP + 5-Phospho-alpha-D-ribose 1-diphosphate  (cytosol)
   Genes: Soil745|Soil745.peg.4917

1183. MNXR99705_c_r
   H2O + Fumarate => (S)-malate  (cytosol)
   Genes: Soil745|Soil745.peg.367

1184. MNXR116038_c
   an electron-transfer quinone + (S)-malate => Oxaloacetate + an electron-transfer quinol  (cytosol)
   Genes: Soil745|Soil745.peg.3174

1185. MNXR100830_c
   IMP + H2O + NAD+ <=> H+ + NADH + XMP  (cytosol)
   Genes: Soil745|Soil745.peg.5223

1186. MNXR100383_c
   2 Ammonium + XMP + ATP => 2 H+ + Diphosphate + GMP + AMP  (cytosol)
   Genes: Soil745|Soil745.peg.4239

1187. MNXR100381_c
   GMP + H2O => Guanosine + Phosphate  (cytosol)
   Genes: Soil745|Soil745.peg.2170 or Soil745|Soil745.peg.2258

1188. MNXR103345_c
   Guanosine + Phosphate => Guanine + Alpha-D-Ribose 1-phosphate  (cytosol)
   Genes: Soil745|Soil745.peg.1328

1189. MNXR106810_c
   Alpha-D-Ribose 1-phosphate <=> ribose 5 phosphate  (cytosol)
   Genes: Soil745|Soil745.peg.3347

1190. MNXR106804_c
   D-Ribose + ATP <=> H+ + ADP + ribose 5 phosphate  (cytosol)
   Genes: Soil745|Soil745.peg.2605

1191. MNXR100392_c
   H2O + Guanosine => D-Ribose + Guanine  (cytosol)
   Genes: Soil745|Soil745.peg.4249 or Soil745|Soil745.peg.2675

1192. MNXR103431_c
   D-Ribose + ATP => H+ + Alpha-D-Ribose 5-phosphate + ADP  (cytosol)
   Genes: Soil745|Soil745.peg.2605

1193. MNXR103410_c
   Alpha-D-Ribose 5-phosphate + H2O => D-Ribose + Phosphate  (cytosol)
   Genes: Soil745|Soil745.peg.1571

1194. MNXR140148_c
   D-Ribose + ATP => H+ + ADP + 3 ribose 5 phosphate  (cytosol)
   Genes: Soil745|Soil745.peg.2605

1195. MNXR104084_c
   Alpha-D-Ribose 5-phosphate <=> D-Ribulose 5-phosphate  (cytosol)
   Genes: Soil745|Soil745.peg.2483

1196. MNXR104083_c
   D-Ribulose 5-phosphate <=> D-Xylulose 5-phosphate  (cytosol)
   Genes: Soil745|Soil745.peg.2851

1197. MNXR103432_c
   ATP + D-Ribulose <=> H+ + D-Ribulose 5-phosphate + ADP  (cytosol)
   Genes: Soil745|Soil745.peg.1411

1198. MNXR123390_c
   H+ + NADH + D-Ribulose 5-phosphate => H2O + 1-deoxy-D-xylulose 5-phosphate + NAD+  (cytosol)
   Genes: Soil745|Soil745.peg.3356 or Soil745|Soil745.peg.4364

1199. MNXR116179_c
   hexulose 6-phosphate <=> D-Ribulose 5-phosphate + Formaldehyde  (cytosol)
   Genes: Soil745|Soil745.peg.4745 or Soil745|Soil745.peg.4746

1200. MNXR97518_c
   H2O + FAD + N,N-Dimethylglycine <=> Sarcosine + FADH2 + Formaldehyde  (cytosol)

1201. MNXR100384_c
   H2O + XMP + ATP + L-Glutamine => 2 H+ + Diphosphate + GMP + AMP + 2 L-Glutamate  (cytosol)
   Genes: Soil745|Soil745.peg.4239

1202. MNXR103116_c
   2-deoxy-α-D-ribose 1-phosphate <=> 2-Deoxy-D-ribose 5-phosphate  (cytosol)
   Genes: Soil745|Soil745.peg.3347

1203. MNXR104887_c
   Thymidine + Phosphate <=> Thymine + 2-deoxy-α-D-ribose 1-phosphate  (cytosol)
   Genes: Soil745|Soil745.peg.3345

1204. MNXR97815_c
   NADP+ + Dihydrothymine <=> H+ + Thymine + NADPH  (cytosol)
   Genes: Soil745|Soil745.peg.4645

1205. MNXR105323_c
   Dihydrothymine + NAD+ <=> H+ + NADH + Thymine  (cytosol)
   Genes: Soil745|Soil745.peg.4645 or Soil745|Soil745.peg.4646

1206. MNXR107442_c
   Deoxycytidine + Nucleoside triphosphate => H+ + DCMP + NDP  (cytosol)
   Genes: Soil745|Soil745.peg.5227 or Soil745|Soil745.peg.5228

1207. MNXR106478_c
   ATP + NDP => ADP + Nucleoside triphosphate  (cytosol)
   Genes: Soil745|Soil745.peg.4557

1208. MNXR118561_c
   2 H2O + DCTP => 2 H+ + DCMP + 2 Phosphate  (cytosol)
   Genes: Soil745|Soil745.peg.3996

1209. MNXR114153_c
   UMP + Phosphate => Uracil + alpha-D-ribose 1,5-bisphosphate  (cytosol)
   Genes: Soil745|Soil745.peg.3345

1210. MNXR105070_c
   H2O + UDPglucose <=> UMP + α-D-glucopyranose 1-phosphate  (cytosol)
   Genes: Soil745|Soil745.peg.4928

1211. MNXR140067_c
   H+ + ATP + α-D-glucopyranose 1-phosphate => Diphosphate + ADPglucose  (cytosol)
   Genes: Soil745|Soil745.peg.1647 or Soil745|Soil745.peg.1648

1212. MNXR100223_c
   ADPglucose => H+ + ADP + Glycogen  (cytosol)
   Genes: Soil745|Soil745.peg.1649 or Soil745|Soil745.peg.4580

1213. MNXR100214_c
   Phosphate + Glycogen => D-Glucose 1-phosphate  (cytosol)

1214. MNXR96591_c
   Cellobiose + Phosphate <=> D-Glucose + D-Glucose 1-phosphate  (cytosol)

1215. MNXR100612_c
   ATP + D-Glucose => H+ + D-Glucose 6-phosphate + ADP  (cytosol)
   Genes: Soil745|Soil745.peg.3182 or Soil745|Soil745.peg.3461

1216. MNXR99907_c
   D-Glucose 6-phosphate + NADP+ <=> H+ + 6-phospho-D-glucono-1,5-lactone + NADPH  (cytosol)
   Genes: Soil745|Soil745.peg.3376

1217. MNXR102539_c
   H2O + 6-phospho-D-glucono-1,5-lactone => H+ + 6-Phospho-D-gluconate  (cytosol)
   Genes: Soil745|Soil745.peg.1595

1218. MNXR100389_c
   6-Phospho-D-gluconate + NADP+ => CO2 + D-Ribulose 5-phosphate + NADPH  (cytosol)
   Genes: Soil745|Soil745.peg.3379 or Soil745|Soil745.peg.4271

1219. MNXR102540_c
   6-Phospho-2-dehydro-D-gluconate + NADPH <=> 2 H+ + 6-Phospho-D-gluconate + NADP+  (cytosol)
   Genes: Soil745|Soil745.peg.1154

1220. MNXR123213_c
   H2O + 6-Phospho-D-gluconate => D-Gluconate + Phosphate  (cytosol)
   Genes: Soil745|Soil745.peg.2424

1221. MNXR100390_c
   ATP + D-Gluconate => H+ + 6-Phospho-D-gluconate + ADP  (cytosol)
   Genes: Soil745|Soil745.peg.2546

1222. MNXR97898_c
   6-Phospho-D-gluconate => H2O + 2-Dehydro-3-deoxy-D-gluconate 6-phosphate  (cytosol)
   Genes: Soil745|Soil745.peg.1286

1223. MNXR97897_c
   2-Dehydro-3-deoxy-D-gluconate 6-phosphate => Pyruvate + Glyceraldehyde 3-phosphate  (cytosol)
   Genes: Soil745|Soil745.peg.1545 or Soil745|Soil745.peg.1555

1224. MNXR113581_c
   6-Phospho-D-gluconate + NAD+ => NADH + CO2 + D-Ribulose 5-phosphate  (cytosol)
   Genes: Soil745|Soil745.peg.3379 or Soil745|Soil745.peg.4271

1225. MNXR107282_c
   6-Phospho-D-gluconate + NAD+ <=> H+ + NADH + 6-Phospho-2-dehydro-D-gluconate  (cytosol)
   Genes: Soil745|Soil745.peg.3631 or Soil745|Soil745.peg.4188 or Soil745|Soil745.peg.1154

1226. MNXR114898_c
   H+ + 6-Phospho-2-dehydro-D-gluconate + NAD(P)H => 6-Phospho-D-gluconate + NAD(P)+  (cytosol)
   Genes: Soil745|Soil745.peg.3631 or Soil745|Soil745.peg.4188 or Soil745|Soil745.peg.1154

1227. MNXR139050_c
   D-Gluconate => H2O + 2-Dehydro-3-deoxy-D-gluconate  (cytosol)
   Genes: Soil745|Soil745.peg.1539

1228. MNXR138209_c
   ATP + 2-Dehydro-3-deoxy-D-gluconate => H+ + 2-Dehydro-3-deoxy-D-gluconate 6-phosphate + ADP  (cytosol)
   Genes: Soil745|Soil745.peg.1934 or Soil745|Soil745.peg.4748

1229. MNXR139053_c
   2-amino-2-deoxy-D-gluconate <=> 2 Ammonium + 2-Dehydro-3-deoxy-D-gluconate  (cytosol)
   Genes: Soil745|Soil745.peg.2356 or Soil745|Soil745.peg.3324

1230. MNXR107149_c
   H+ + FAD + D-Gluconate <=> FADH2 + 2-Dehydro-D-gluconate  (cytosol)
   Genes: Soil745|Soil745.peg.4160 or Soil745|Soil745.peg.4161

1231. MNXR94783_c
   H+ + NADH + 2-Dehydro-D-gluconate => D-Gluconate + NAD+  (cytosol)
   Genes: Soil745|Soil745.peg.1154

1232. MNXR94784_c
   H+ + 2-Dehydro-D-gluconate + NADPH => D-Gluconate + NADP+  (cytosol)
   Genes: Soil745|Soil745.peg.1154

1233. MNXR94789_c
   ATP + 2-Dehydro-D-gluconate => H+ + 6-Phospho-2-dehydro-D-gluconate + ADP  (cytosol)
   Genes: Soil745|Soil745.peg.1544 or Soil745|Soil745.peg.4748

1234. MNXR99903_c
   NADP+ + Beta D glucose 6 phosphate <=> H+ + 6-phospho-D-glucono-1,5-lactone + NADPH  (cytosol)
   Genes: Soil745|Soil745.peg.3376

1235. MNXR114219_c
   Beta D glucose 6 phosphate + NAD+ <=> H+ + NADH + 6-phospho-D-glucono-1,5-lactone  (cytosol)
   Genes: Soil745|Soil745.peg.3376

1236. MNXR99909_c
   D-Glucose 6-phosphate <=> Beta D glucose 6 phosphate  (cytosol)
   Genes: Soil745|Soil745.peg.2190

1237. MNXR107081_c
   beta D Glucose + ATP <=> H+ + Beta D glucose 6 phosphate + ADP  (cytosol)
   Genes: Soil745|Soil745.peg.3182 or Soil745|Soil745.peg.3461

1238. MNXR99911_c
   alpha-D-glucose 6-phosphate <=> Beta D glucose 6 phosphate  (cytosol)
   Genes: Soil745|Soil745.peg.2190

1239. MNXR99910_c
   Beta D glucose 6 phosphate <=> beta-D-Fructose 6-phosphate  (cytosol)
   Genes: Soil745|Soil745.peg.2190

1240. MNXR138698_c
   ATP + beta-D-Fructose 6-phosphate => H+ + ADP + 2 β-D-fructose 1,6-bisphosphate  (cytosol)
   Genes: Soil745|Soil745.peg.753

1241. MNXR138109_c
   H2O + 2 β-D-fructose 1,6-bisphosphate => beta-D-Fructose 6-phosphate + Phosphate  (cytosol)
   Genes: Soil745|Soil745.peg.469 or Soil745|Soil745.peg.2424 or Soil745|Soil745.peg.2494

1242. MNXR116180_c
   hexulose 6-phosphate <=> beta-D-Fructose 6-phosphate  (cytosol)
   Genes: Soil745|Soil745.peg.4745 or Soil745|Soil745.peg.4746

1243. MNXR102535_c
   2 D-Glucose 6-phosphate <=> beta-D-Fructose 6-phosphate  (cytosol)
   Genes: Soil745|Soil745.peg.2190

1244. MNXR101311_c
   NAD+ + D-Mannitol 1-phosphate <=> H+ + NADH + beta-D-Fructose 6-phosphate  (cytosol)
   Genes: Soil745|Soil745.peg.955

1245. MNXR139083_c
   Diphosphate + beta-D-Fructose 6-phosphate <=> H+ + Phosphate + 2 β-D-fructose 1,6-bisphosphate  (cytosol)
   Genes: Soil745|Soil745.peg.753

1246. MNXR138998_c
   ATP + 2 D-Fructose <=> ADP + beta-D-Fructose 6-phosphate  (cytosol)
   Genes: Soil745|Soil745.peg.5185 or Soil745|Soil745.peg.5241

1247. MNXR102536_c
   alpha-D-glucose 6-phosphate <=> beta-D-Fructose 6-phosphate  (cytosol)
   Genes: Soil745|Soil745.peg.2190

1248. MNXR104285_c
   Sorbitol 6 phosphate + NAD+ <=> H+ + NADH + beta-D-Fructose 6-phosphate  (cytosol)
   Genes: Soil745|Soil745.peg.1071 or Soil745|Soil745.peg.1797 or Soil745|Soil745.peg.2840 or Soil745|Soil745.peg.4435 or Soil745|Soil745.peg.1127 or Soil745|Soil745.peg.1968 or Soil745|Soil745.peg.1770

1249. MNXR99912_c
   D-Glucose 6-phosphate + H2O => D-Glucose + Phosphate  (cytosol)
   Genes: Soil745|Soil745.peg.1571

1250. MNXR101000_c
   H2O + Lactose <=> D-Galactose + D-Glucose  (cytosol)
   Genes: Soil745|Soil745.peg.1501

1251. MNXR99985_c
   ATP + D-Galactose <=> H+ + Alpha-D-Galactose 1-phosphate + ADP  (cytosol)

1252. MNXR138471_c
   H+ + UTP + Alpha-D-Galactose 1-phosphate <=> Diphosphate + UDPgalactose  (cytosol)

1253. MNXR138907_c
   UDPglucose <=> UDPgalactose  (cytosol)
   Genes: Soil745|Soil745.peg.1498 or Soil745|Soil745.peg.3170 or Soil745|Soil745.peg.3891 or Soil745|Soil745.peg.543

1254. MNXR138916_c
   Alpha-D-Galactose 1-phosphate + UDPglucose <=> D-Glucose 1-phosphate + UDPgalactose  (cytosol)

1255. MNXR100022_c
   H+ + UTP + D-Glucose 1-phosphate => Diphosphate + UDPglucose  (cytosol)
   Genes: Soil745|Soil745.peg.1672 or Soil745|Soil745.peg.171 or Soil745|Soil745.peg.3893 or Soil745|Soil745.peg.559

1256. MNXR105063_c
   H2O + 2 NAD+ + UDPglucose => 3 H+ + 2 NADH + UDP-D-glucuronate  (cytosol)
   Genes: Soil745|Soil745.peg.1673

1257. MNXR100233_c
   UDP-D-glucuronate + L-Tryptophan <=> Tryptophanyl-beta-D-glucuronide + UDP  (cytosol)

1258. MNXR100157_c
   Tryptophanyl-beta-D-glucuronide + H2O => H+ + D-Glucuronate + L-Tryptophan  (cytosol)

1259. MNXR100468_c
   D-Glucuronate <=> D-Fructuronate  (cytosol)

1260. MNXR101389_c
   D-Mannonate + NAD+ <=> H+ + NADH + D-Fructuronate  (cytosol)

1261. MNXR118642_c
   H+ + 2 D-Fructuronate + NADPH => D-Mannonate + NADP+  (cytosol)
   Genes: Soil745|Soil745.peg.1127 or Soil745|Soil745.peg.1349 or Soil745|Soil745.peg.3718

1262. MNXR138624_c
   D-Mannonate => H2O + 2-Dehydro-3-deoxy-D-gluconate  (cytosol)
   Genes: Soil745|Soil745.peg.1556

1263. MNXR106639_c
   O2 + L-Tryptophan => CO2 + H2O + Indole 3 acetamide  (cytosol)
   Genes: Soil745|Soil745.peg.1898

1264. MNXR95814_c
   H2O + Indole 3 acetamide => Ammonium + Indole 3 acetate  (cytosol)
   Genes: Soil745|Soil745.peg.242 or Soil745|Soil745.peg.1333

1265. MNXR140843_c
   O2 + L-Tryptophan => N Formylkynurenine  (cytosol)
   Genes: Soil745|Soil745.peg.999 or Soil745|Soil745.peg.3644

1266. MNXR140022_c
   H2O + N Formylkynurenine => H+ + L Kynurenine + Formate  (cytosol)
   Genes: Soil745|Soil745.peg.1000

1267. MNXR100946_c
   H2O + L Kynurenine => H+ + L-Alanine + 2 3 Hydroxyanthranilate  (cytosol)
   Genes: Soil745|Soil745.peg.997

1268. MNXR106707_c
   H+ + NADH + 2 3 Hydroxyanthranilate + O2 <=> CO2 + 2 Ammonium + Catechol + NAD+  (cytosol)
   Genes: Soil745|Soil745.peg.1923

1269. MNXR101250_c
   H+ + L-Tryptophan => CO2 + tryptamine  (cytosol)
   Genes: Soil745|Soil745.peg.2611

1270. MNXR140379_c
   H2O + O2 + tryptamine => 2 Ammonium + Hydrogen peroxide + (indol-3-yl)acetaldehyde  (cytosol)
   Genes: Soil745|Soil745.peg.1898 or Soil745|Soil745.peg.4302

1271. MNXR100243_c
   H+ + ATP + D-Glucose 1-phosphate => Diphosphate + ADPglucose  (cytosol)
   Genes: Soil745|Soil745.peg.1647 or Soil745|Soil745.peg.1648 or Soil745|Soil745.peg.3893

1272. MNXR115943_c
   ADPglucose => ADP + 1,4-alpha-D-glucan  (cytosol)
   Genes: Soil745|Soil745.peg.1649

1273. MNXR137976_c
   1,4-alpha-D-glucan => Maltohexaose  (cytosol)
   Genes: Soil745|Soil745.peg.2613

1274. MNXR138617_c
   H2O + Maltohexaose => D-Glucose + Maltopentaose  (cytosol)
   Genes: Soil745|Soil745.peg.2289 or Soil745|Soil745.peg.455

1275. MNXR142145_c
   H2O + Amylotriose <=> Maltose + D-Glucose  (cytosol)
   Genes: Soil745|Soil745.peg.2289

1276. MNXR101350_c
   Maltose + H2O => 2 D-Glucose  (cytosol)
   Genes: Soil745|Soil745.peg.2289 or Soil745|Soil745.peg.458

1277. MNXR142333_c
   H2O + Maltotetraose <=> D-Glucose + Amylotriose  (cytosol)
   Genes: Soil745|Soil745.peg.2289

1278. MNXR134274_c
   D-Glucose <=> beta D Glucose  (cytosol)
   Genes: Soil745|Soil745.peg.1415

1279. MNXR107082_c
   α-D-glucopyranose <=> beta D Glucose  (cytosol)
   Genes: Soil745|Soil745.peg.1415

1280. MNXR96241_c
   2 Cellobiose + H2O <=> 2 D-Glucose  (cytosol)
   Genes: Soil745|Soil745.peg.3638 or Soil745|Soil745.peg.1948

1281. MNXR107699_c
   D-Glucose + Protein N(pi)-phospho-L-histidine => alpha-D-glucose 6-phosphate + a [protein]-L-histidine  (cytosol)
   Genes: Soil745|Soil745.peg.2678 or Soil745|Soil745.peg.4236

1282. MNXR107678_c
   D-mannitol + Protein N(pi)-phospho-L-histidine <=> a [protein]-L-histidine + D-Mannitol 1-phosphate  (cytosol)
   Genes: Soil745|Soil745.peg.957

1283. MNXR139186_c
   Protein N(pi)-phospho-L-histidine + 2 D-Fructose <=> D-Fructose 1-phosphate + a [protein]-L-histidine  (cytosol)
   Genes: Soil745|Soil745.peg.2060 or Soil745|Soil745.peg.1374

1284. MNXR99652_c
   D-Fructose 1-phosphate + ATP => H+ + D-Fructose 1,6-bisphosphate + ADP  (cytosol)
   Genes: Soil745|Soil745.peg.1373

1285. MNXR113749_c
   2-amino-2-deoxy-D-gluconate + Protein N(pi)-phospho-L-histidine <=> D-Glucosaminate-6-phosphate + a [protein]-L-histidine  (cytosol)
   Genes: Soil745|Soil745.peg.2060

1286. MNXR113750_c
   D-Glucosaminate-6-phosphate => 2 Ammonium + 2-Dehydro-3-deoxy-D-gluconate 6-phosphate  (cytosol)
   Genes: Soil745|Soil745.peg.1936

1287. MNXR140588_c
   3 Maltose + H2O => 2 D-glucopyranose  (cytosol)
   Genes: Soil745|Soil745.peg.4353 or Soil745|Soil745.peg.458 or Soil745|Soil745.peg.2289

1288. MNXR140070_c
   ATP + D-glucopyranose => H+ + 2 D-Glucose 6-phosphate + ADP  (cytosol)
   Genes: Soil745|Soil745.peg.3182 or Soil745|Soil745.peg.3461

1289. MNXR101571_c
   D-Glucose 6-phosphate => 1D-myo-Inositol 1-phosphate  (cytosol)
   Genes: Soil745|Soil745.peg.5067

1290. MNXR101570_c
   H2O + 1D-myo-Inositol 1-phosphate => Myo-Inositol + Phosphate  (cytosol)
   Genes: Soil745|Soil745.peg.2952

1291. MNXR100838_c
   Myo-Inositol + NADP+ <=> H+ + NADPH + 2-Inosose  (cytosol)
   Genes: Soil745|Soil745.peg.3634

1292. MNXR100843_c
   ATP + 2-Inosose => 2 H+ + Malonate semialdehyde + ADP + Dihydroxyacetone phosphate  (cytosol)
   Genes: Soil745|Soil745.peg.100 and Soil745|Soil745.peg.101 and Soil745|Soil745.peg.106 and Soil745|Soil745.peg.98 and Soil745|Soil745.peg.99

1293. MNXR99877_c
   NADP+ + Glycerol 3-phosphate <=> H+ + NADPH + Dihydroxyacetone phosphate  (cytosol)
   Genes: Soil745|Soil745.peg.4544

1294. MNXR99875_c
   H+ + FAD + Glycerol 3-phosphate <=> FADH2 + Dihydroxyacetone phosphate  (cytosol)
   Genes: Soil745|Soil745.peg.2124

1295. MNXR99876_c
   H+ + NADH + Dihydroxyacetone phosphate => Glycerol 3-phosphate + NAD+  (cytosol)
   Genes: Soil745|Soil745.peg.4544

1296. MNXR99880_c
   Ubiquinone-8 + Glycerol 3-phosphate => Ubiquinol-8 + Dihydroxyacetone phosphate  (cytosol)
   Genes: Soil745|Soil745.peg.2124

1297. MNXR99881_c
   Menaquinone 8 + Glycerol 3-phosphate => Menaquinol 8 + Dihydroxyacetone phosphate  (cytosol)
   Genes: Soil745|Soil745.peg.2124

1298. MNXR99894_c
   H2O + Glycerol 3-phosphate => Glycerol + Phosphate  (cytosol)
   Genes: Soil745|Soil745.peg.1571

1299. MNXR120583_c
   Myristoyl ACP + Glycerol 3-phosphate => 1-tetradecanoyl-sn-glycerol 3-phosphate + Acyl carrier protein  (cytosol)
   Genes: Soil745|Soil745.peg.2842 and Soil745|Soil745.peg.1975

1300. MNXR120588_c
   H+ + 1-tetradecanoyl-sn-glycerol 3-phosphate + Myristoyl ACP => 1,2-ditetradecanoyl-sn-glycerol 3-phosphate + Acyl carrier protein  (cytosol)
   Genes: Soil745|Soil745.peg.4538

1301. MNXR120587_c
   H+ + Tetradecanoyl-CoA (n-C14:0CoA) + 1-tetradecanoyl-sn-glycerol 3-phosphate => CoA + 1,2-ditetradecanoyl-sn-glycerol 3-phosphate  (cytosol)
   Genes: Soil745|Soil745.peg.4538

1302. MNXR135843_c
   H2O + 1-tetradecanoyl-sn-glycerol 3-phosphate <=> H+ + Myristic acid + Glycerol 3-phosphate  (cytosol)
   Genes: Soil745|Soil745.peg.3980

1303. MNXR126663_c
   CoA + ATP + Myristic acid => H+ + Diphosphate + AMP + Tetradecanoyl-CoA (n-C14:0CoA)  (cytosol)
   Genes: Soil745|Soil745.peg.5110 or Soil745|Soil745.peg.4086 or Soil745|Soil745.peg.3719 or Soil745|Soil745.peg.3276 or Soil745|Soil745.peg.695 or Soil745|Soil745.peg.4220 or Soil745|Soil745.peg.1971 or Soil745|Soil745.peg.5103 or Soil745|Soil745.peg.427 or Soil745|Soil745.peg.1892 or Soil745|Soil745.peg.1940

1304. MNXR126823_c
   Tetradecanoyl-CoA (n-C14:0CoA) + Glycerol 3-phosphate => CoA + 1-tetradecanoyl-sn-glycerol 3-phosphate  (cytosol)
   Genes: Soil745|Soil745.peg.2842 and Soil745|Soil745.peg.1975

1305. MNXR118535_c
   H+ + Tetradecanoyl-CoA (n-C14:0CoA) + an oxidized electron-transfer flavoprotein => Trans-Tetradec-2-enoyl-CoA + a reduced electron-transfer flavoprotein  (cytosol)
   Genes: Soil745|Soil745.peg.1687

1306. MNXR99858_c
   H+ + Glycerol 3-phosphate + Palmitoyl-CoA (n-C16:0CoA) => CoA + 1-hexadecanoyl-sn-glycerol 3-phosphate  (cytosol)
   Genes: Soil745|Soil745.peg.2842 and Soil745|Soil745.peg.1975